Polyprenyl Metabolism in Kocuria indica NIO 1021
Subsystem of EMBL GEMs Kocuria indica NIO 1021, a genome-scale metabolic model of Kocuria indica NIO 1021. It holds 4 reactions and 1 gene.
The model file names no subsystems; reactions are grouped by the subsystem or pathway that their identifiers have in BiGG, VMH, KEGG or MetaCyc, so a group may be only a fragment of its pathway.

1. DCPDPS
   Farnesyl diphosphate + 7 Isopentenyl diphosphate => 7 Diphosphate + (E,E,E,E,E,E,E,Z,Z) Decaprenyl diphosphate  (cytosol)

2. UDPDPS2
   Isopentenyl diphosphate + (E,E,E,E,E,E,E,Z,Z) Decaprenyl diphosphate => Diphosphate + Undecaprenyl diphosphate  (cytosol)
   Genes: WP_085106041.1

3. Decaprenyl synthase, EC 2.5.1.91
   Farnesyl diphosphate + 7 Isopentenyl diphosphate => 7 Diphosphate + All trans Decaprenyl diphosphate  (cytosol)

4. Undecaprenyl-diphosphate synthase
   Isopentenyl diphosphate + All trans Decaprenyl diphosphate => Diphosphate + Undecaprenyl diphosphate  (cytosol)
   Genes: WP_085106041.1